Glyoxylate and dicarboxylate metabolism in an organism or community that the file does not name
Subsystem of SRR9275076.asm1 (Gibbons-Lab/2021_microbiome_course_data), a genome-scale metabolic model of an organism or community that the file does not name. It holds 4 reactions and 3 genes.
The model file names no subsystems; reactions are grouped by the subsystem or pathway that their identifiers have in BiGG, VMH, KEGG or MetaCyc, so a group may be only a fragment of its pathway.

- 4 Hydroxy 2 oxoglutarate <=> Glyoxylate + Pyruvate in the cytosol. 2-dehydro-3-deoxy-phosphogluconate aldolase (EC 4.1.3.16, 4.1.3.42), no gene assigned.
- Glyoxylate + H2O + Nicotinamide adenine dinucleotide => 2 H+ + Nicotinamide adenine dinucleotide - reduced + Oxalate in the cytosol. Glyoxylate oxidase, encoded by k141_27_147.
- Glyoxylate + L-Serine <=> Glycine + Hydroxypyruvate in the cytosol. Serine-glyoxilate aminotransferase (EC 2.6.1.45), no gene assigned.
- (R)-3-Hydroxybutyryl-CoA <=> Crotonoyl-CoA + H2O in the cytosol. (3R)-3-Hydroxybutanoyl-CoA hydro-lyase (EC 4.2.1.55), encoded by k141_37_254 or k141_37_255.

Genes: k141_27_147, k141_37_254, k141_37_255